Arginine and proline metabolism in Limosilactobacillus reuteri
Subsystem of Lactobacillus reuteri strain LTH5448 (Tjmoutinho/Lactobacillus), a genome-scale metabolic model of Limosilactobacillus reuteri. It holds 17 reactions and 14 genes.
The model file names no subsystems; reactions are grouped by the subsystem or pathway that their identifiers have in BiGG, VMH, KEGG or MetaCyc, so a group may be only a fragment of its pathway.

reaction | equation | compartment | EC | gene rule | PMID
ATP:L-glutamate 5-phosphotransferase | ATP + L-Glutamate ⇌ ADP + L-Glutamyl 5-phosphate | cytosol | 2.7.2.11 | 1598__SBML_DOT]SBML_DOT__peg_._192 | -
L-glutamate-5-semialdehyde:NADP+ 5-oxidoreductase (phosphorylating) | NADPH + H+ + L-Glutamyl 5-phosphate → NADP + Phosphate + L-Glutamate5-semialdehyde | cytosol | 1.2.1.41 | 1598__SBML_DOT]SBML_DOT__peg_._191 | -
L-glutamate 5-semialdehyde dehydratase (spontaneous) | L-Glutamate5-semialdehyde → H2O + H+ + 1-Pyrroline-5-carboxylate | cytosol | - | - | -
L-Proline:NADP+ 5-oxidoreductase | NADP + L-Proline ⇌ NADPH + 2 H+ + 1-Pyrroline-5-carboxylate | cytosol | 1.5.1.2 | 1598__SBML_DOT]SBML_DOT__peg_._1155 or 1598__SBML_DOT]SBML_DOT__peg_._190 | -
L-Proline:NAD+ 5-oxidoreductase | NAD + L-Proline ⇌ NADH + 2 H+ + 1-Pyrroline-5-carboxylate | cytosol | 1.5.1.2 | 1598__SBML_DOT]SBML_DOT__peg_._1155 or 1598__SBML_DOT]SBML_DOT__peg_._190 | -
L-Ornithine:2-oxo-acid aminotransferase | L-Glutamate + L-Glutamate5-semialdehyde → 2-Oxoglutarate + Ornithine | cytosol | 2.6.1.13 | - | -
L-ornithine carboxy-lyase (putrescine-forming) | Ornithine + H+ → CO2 + Putrescine | cytosol | 4.1.1.17 | 1598__SBML_DOT]SBML_DOT__peg_._1985 | -
N2-Acetyl-L-ornithine amidohydrolase | H2O + N-Acetylornithine ⇌ Acetate + Ornithine | cytosol | 3.5.1.14, 3.5.1.16 | 1598__SBML_DOT]SBML_DOT__peg_._1353 or 1598__SBML_DOT]SBML_DOT__peg_._673 | -
Carbamoyl-phosphate:L-ornithine carbamoyltransferase | Ornithine + Carbamoylphosphate → Phosphate + H+ + Citrulline | cytosol | 2.1.3.3 | 1598__SBML_DOT]SBML_DOT__peg_._279 | -
Creatinine iminohydrolase | H2O + H+ + Creatinine ⇌ NH3 + N-Methylhydantoin | cytosol | 3.5.4.1, 3.5.4.21 | 1598__SBML_DOT]SBML_DOT__peg_._1697 or 1598__SBML_DOT]SBML_DOT__peg_._1698 | -
1-Pyrroline-4-hydroxy-2-carboxylate aminohydrolase (decyclizing) | NH3 + 2,5-Dioxopentanoate → H2O + H+ + 1-Pyrroline-4-hydroxy-2-carboxylate | cytosol | 3.5.4.22 | 1598__SBML_DOT]SBML_DOT__peg_._1700 | -
gamma-glutamyl-gamma aminobutyric acid dehydrogenase | H2O + NADP + gamma-glutamyl-gamma-butyraldehyde → NADPH + 2 H+ + gamma-Glutamyl-GABA | cytosol | 1.2.1.- | 1598__SBML_DOT]SBML_DOT__peg_._1978 | -
L-Arginine iminohydrolase | H2O + L-Arginine → NH3 + Citrulline | cytosol | 3.5.3.6 | 1598__SBML_DOT]SBML_DOT__peg_._309 or 1598__SBML_DOT]SBML_DOT__peg_._309 | -
4-Guanidinobutanoate amidinohydrolase | H2O + 4-Guanidinobutanoate ⇌ Urea + GABA | cytosol | 3.5.3.7 | 1598__SBML_DOT]SBML_DOT__peg_._70 | -
4-aminobutanal:NAD+ 1-oxidoreductase | H2O + NAD + 4-Aminobutanal → NADH + 2 H+ + GABA | cytosol | 1.2.1.-, 1.2.1.19, 1.2.1.3 | 1598__SBML_DOT]SBML_DOT__peg_._1978 | -
rxn05126 | H2O + NAD + gamma-glutamyl-gamma-butyraldehyde → NADH + 2 H+ + gamma-Glutamyl-GABA | cytosol | 1.2.1.- | 1598__SBML_DOT]SBML_DOT__peg_._1978 | -
N2-succinyl-L-arginine iminohydrolase (decarboxylating) | 2 H2O + 2 H+ + N2-Succinyl-L-arginine → CO2 + 2 NH3 + N2-Succinyl-L-ornithine | cytosol | 2.6.1.69, 3.5.3.23 | 1598__SBML_DOT]SBML_DOT__peg_._309 | -

Genes: 1598__SBML_DOT]SBML_DOT__peg_._192, 1598__SBML_DOT]SBML_DOT__peg_._1697, 1598__SBML_DOT]SBML_DOT__peg_._1698, 1598__SBML_DOT]SBML_DOT__peg_._1985, 1598__SBML_DOT]SBML_DOT__peg_._1700, 1598__SBML_DOT]SBML_DOT__peg_._1978, 1598__SBML_DOT]SBML_DOT__peg_._309, 1598__SBML_DOT]SBML_DOT__peg_._70, 1598__SBML_DOT]SBML_DOT__peg_._1155, 1598__SBML_DOT]SBML_DOT__peg_._190, 1598__SBML_DOT]SBML_DOT__peg_._1353, 1598__SBML_DOT]SBML_DOT__peg_._673, 1598__SBML_DOT]SBML_DOT__peg_._191, 1598__SBML_DOT]SBML_DOT__peg_._279